One subsystem of A. rectalis H1 (complicatedZ/CGP), a genome-scale metabolic model of an organism or community that the file does not name: 5 reactions and 6 genes.
The model file names no subsystems; reactions are grouped by the subsystem or pathway that their identifiers have in BiGG, VMH, KEGG or MetaCyc, so a group may be only a fragment of its pathway.

reaction | equation | compartment | EC | gene rule | PMID
D-arabino-hex-3-ulose-6-phosphate isomerase | D-arabino-6-Phospho-hex-3-ulose ⇌ D-fructose-6-phosphate | cytosol | 5.3.1.27 | GPLKCEIE_00432 | -
ATP:D-fructose-6-phosphate 1-phosphotransferase | ATP + D-fructose-6-phosphate → ADP + H+ + D-fructose-1,6-bisphosphate | cytosol | 2.7.1.11 | GPLKCEIE_01213 or GPLKCEIE_00591 | -
D-Fructose-1,6-bisphosphate 1-phosphohydrolase | H2O + D-fructose-1,6-bisphosphate → Phosphate + D-fructose-6-phosphate | cytosol | 3.1.3.11 | GPLKCEIE_01745 or GPLKCEIE_01099 | -
D-fructose-1,6-bisphosphate D-glyceraldehyde-3-phosphate-lyase (glycerone-phosphate-forming) | D-fructose-1,6-bisphosphate ⇌ Glycerone-phosphate + Glyceraldehyde3-phosphate | cytosol | 4.1.2.13 | GPLKCEIE_00965 | -
S-(hydroxymethyl)glutathione synthase | GSH + Formaldehyde ⇌ S-(Hydroxymethyl)glutathione | cytosol | 4.4.1.22 | - | -

Genes: GPLKCEIE_01213, GPLKCEIE_00591, GPLKCEIE_01745, GPLKCEIE_01099, GPLKCEIE_00965, GPLKCEIE_00432

Subsystem: Methane metabolism